One subsystem of AGORA2 Aeromonas veronii B565, a genome-scale metabolic model of Aeromonas veronii B565, version 2.01: 13 reactions and 10 genes.

reaction | equation | compartment | EC | gene rule | PMID
ATP:Pantothenate 4-Phosphotransferase | ATP + pantetheine ⇌ ADP + H+ + Pantetheine 4-phosphate | cytosol | 2.7.1.33 | 998088.4.3779_7.peg | -
Phosphopantetheine Adenylyltransferase (Ec 2.7.7.3) | ATP + H+ + Pantetheine 4-phosphate → Dephospho-CoA + Diphosphate | cytosol | - | 998088.4.3944_15.peg | -
Dephospho Coenzyme A Kinase | ATP + Dephospho-CoA → ADP + CoA + H+ | cytosol | 2.7.1.24 | 998088.4.359_12.peg | -
2 dehydropantoate formaldehyde lyase 3 methyl 2 oxobutanoate forming | 2-Dehydropantoate ⇌ 3-methyl-2-oxobutanoate + formaldehyde | cytosol | - | g.3886.peg.2767 | -
3-methyl-2-oxobutanoate hydroxymethyltransferase | 3-methyl-2-oxobutanoate + H2O + 5,10-Methylenetetrahydrofolate → 2-Dehydropantoate + 5,6,7,8-Tetrahydrofolate | cytosol | 2.1.2.11 | 998088.4.677.peg | -
2-dehydropantoate 2-reductase | 2-Dehydropantoate + H+ + NADPH → NADP+ + (R)-Pantoate | cytosol | 1.1.1.169 | 998088.4.3119.peg | -
pantothenate synthase | beta-alanine + ATP + (R)-Pantoate → AMP + H+ + (R)-Pantothenate + Diphosphate | cytosol | 6.3.2.1 | 998088.4.678.peg | -
Pantothenate Kinase | ATP + (R)-Pantothenate → D-4-Phosphopantothenate + ADP + H+ | cytosol | 2.7.1.33 | 998088.4.3779_7.peg | -
Phosphopantothenate-Cysteine Ligase | D-4-Phosphopantothenate + ATP + L-cysteine → N-((R)-4-Phosphopantothenoyl)-L-cysteine + AMP + H+ + Diphosphate | cytosol | 6.3.2.-, 6.3.2.5 | 998088.4.peg.3951 | -
Phosphopantothenoylcysteine Decarboxylase | N-((R)-4-Phosphopantothenoyl)-L-cysteine + H+ → CO2 + Pantetheine 4-phosphate | cytosol | 4.1.1.36 | 998088.4.3951.peg | -
(R)-4-Phosphopantothenate:L-Cysteine Ligase Ec:6.3.2.5 | D-4-Phosphopantothenate + CTP + L-cysteine → N-((R)-4-Phosphopantothenoyl)-L-cysteine + CMP + H+ + Diphosphate | cytosol | 6.3.2.5 | 998088.4.3951.peg | -
acyl-carrier protein synthase | apoprotein + CoA → acyl carrier protein + H+ + adenosine 3,5-bismonophosphate(4-) | cytosol | 2.7.8.7 | - | -
[acyl-carrier-protein] phosphodiesterase | acyl carrier protein + H2O → apoprotein + H+ + Pantetheine 4-phosphate | cytosol | 3.1.4.14 | g.3886.peg.359 | -

Subsystem: CoA synthesis